One subsystem of AGORA2 Bacteroides ovatus CL03T12C18, a genome-scale metabolic model of Bacteroides ovatus CL03T12C18, version 2.01: 16 reactions and 41 genes.

1. alpha-amino acid:NADP+ oxidoreductase (deaminating)
   alpha-Amino acid + Water + Nicotinamide adenine dinucleotide phosphate <=> 2-Oxocarboxylate + Nicotinamide adenine dinucleotide phosphate - reduced + Ammonium  (cytosol)
   Genes: WP_004326069.1

2. ADP:alpha-D-aldose-1-phosphate adenylyltransferase
   ADP + beta-L-Aldose 1-phosphate <=> ADP-aldose + hydrogenphosphate  (cytosol)
   Genes: WP_004326825.1

3. Amide hydrolase
   Amide + Water <=> R total + Ammonium  (cytosol)
   Genes: (WP_004324464.1 or HMPREF1070_RS21685) or (WP_004324723.1 or WP_004326146.1 or HMPREF1070_RS07625 or HMPREF1070_RS16795 or WP_032848937.1 or HMPREF1070_RS09085 or WP_004325101.1) or HMPREF1070_RS18040 or WP_004324935.1 or HMPREF1070_RS10990

4. cyclic 2,3-diphosphoglycerate synthase
   2,3-bisphosphonato-D-glycerate(5-) + ATP + proton <=> ADP + Cyclic 2,3-bisphospho-D-glycerate + hydrogenphosphate  (cytosol)
   Genes: HMPREF1070_RS19865 or ispF [WP_004297210.1]

5. 2-Deoxyribonucleoside triphosphate:oxydized-thioredoxin 2-oxidoreductase
   2-Deoxyribonucleoside triphosphate + Water + Oxidized thioredoxin <=> Ribonucleoside triphosphate + Reduced thioredoxin  (cytosol)
   Genes: WP_004326674.1

6. D-Glyceraldehyde 3-phosphate phosphatase
   L-arginine + Glyceraldehyde 3-phosphate <=> proton + L-N2-(2-Carboxyethyl)arginine + hydrogenphosphate  (cytosol)
   Genes: HMPREF1070_RS09955 or murA [WP_004296796.1]

7. Carboxylic Acid Dissociation, EC 4.2.1.1
   Carbon dioxide + Water <=> proton + Bicarbonate  (cytosol)
   Genes: HMPREF1070_RS03485 or WP_004321516.1

8. Peptidylproline Cis-Trans-Isomerase, EC 5.2.1.8
   Peptidylproline-(Omega=0) <=> Peptidylproline-(Omega=180)  (cytosol)
   Genes: WP_032848464.1 or WP_004311130.1 or WP_004323928.1 or Bovatus_RS19405 [WP_004297172.1] or Bovatus_RS10355 [WP_004313581.1] or WP_004305948.1 or WP_004320851.1

9. Monoamide of a dicarboxylic acid amidohydrolase
   Water + Monoamide of a dicarboxylic acid <=> Dicarboxylate + Ammonium  (cytosol)
   Genes: HMPREF1070_RS18040

10. alcohol:NAD+ oxidoreductase
   2-Hydroxymethylnaphthalene + Nicotinamide adenine dinucleotide <=> 2-Naphthaldehyde + proton + Nicotinamide adenine dinucleotide - reduced  (cytosol)
   Genes: HMPREF1070_RS17035 or HMPREF1070_RS16500 or WP_004325175.1 or HMPREF1070_RS16480 or WP_004325704.1

11. alcohol:NAD+ oxidoreductase
   1-Hydroxymethylnaphthalene + Nicotinamide adenine dinucleotide <=> 1-Naphthaldehyde + proton + Nicotinamide adenine dinucleotide - reduced  (cytosol)
   Genes: HMPREF1070_RS17035 or WP_004325704.1 or HMPREF1070_RS16480 or WP_004325175.1 or HMPREF1070_RS16500

12. primary_alcohol:NAD+ oxidoreductase
   Primary alcohol + Nicotinamide adenine dinucleotide <=> Aldehyde + proton + Nicotinamide adenine dinucleotide - reduced  (cytosol)
   Genes: HMPREF1070_RS16500 or HMPREF1070_RS16480 or WP_004325175.1 or WP_004325704.1 or HMPREF1070_RS17035

13. [Acetyl-CoA carboxylase] phosphate phosphohydrolase
   [Acetyl-CoA carboxylase] phosphate + Water <=> [Acetyl-CoA carboxylase] + proton + hydrogenphosphate  (cytosol)
   Genes: HMPREF1070_RS06045 or HMPREF1070_RS06050 or WP_032848789.1 or WP_004326344.1

14. Peroxidase (Multiple Substrates), EC 1.11.1.21, 1.11.1.6, 1.11.1.7
   Hydrogen peroxide + methanol => formaldehyde + 2 Water  (cytosol)
   Genes: (WP_004310080.1 or HMPREF1070_RS09710) or WP_004326923.1

15. Secondary_alcohol:NAD+ oxidoreductase
   Secondary alcohol + Nicotinamide adenine dinucleotide <=> proton + Ketone + Nicotinamide adenine dinucleotide - reduced  (cytosol)
   Genes: HMPREF1070_RS16500 or HMPREF1070_RS16480 or WP_004325175.1 or WP_004325704.1 or HMPREF1070_RS17035

16. S-Adenosyl-L-methionine:tRNA-uridine 3-(3-amino-3-carboxypropyl)transferase
   tRNA-Uridine + S-Adenosyl-L-methionine <=> 5-Methylthioadenosine + 5 proton + tRNA 3-(3-amino-3-carboxypropyl)-uridine  (cytosol)
   Genes: HMPREF1070_RS00805

Genes: WP_004326069.1, WP_004326825.1, WP_004324464.1, HMPREF1070_RS21685, WP_004324723.1, WP_004326146.1, HMPREF1070_RS07625, HMPREF1070_RS16795, WP_032848937.1, HMPREF1070_RS09085, WP_004325101.1, HMPREF1070_RS18040, WP_004324935.1, HMPREF1070_RS10990, HMPREF1070_RS19865, ispF, WP_004326674.1, HMPREF1070_RS09955, murA, HMPREF1070_RS03485, WP_004321516.1, WP_032848464.1, WP_004311130.1, WP_004323928.1, Bovatus_RS19405, Bovatus_RS10355, WP_004305948.1, WP_004320851.1, HMPREF1070_RS17035, HMPREF1070_RS16500, WP_004325175.1, HMPREF1070_RS16480, WP_004325704.1, HMPREF1070_RS06045, HMPREF1070_RS06050, WP_032848789.1, WP_004326344.1, WP_004310080.1, HMPREF1070_RS09710, WP_004326923.1, HMPREF1070_RS00805

Subsystem: Miscellaneous